Tyrosine metabolism in Cutibacterium acnes HL002PA3
Subsystem of AGORA2 Cutibacterium acnes HL002PA3, a genome-scale metabolic model of Cutibacterium acnes HL002PA3, version 2.01. It holds 10 reactions and 19 genes.

reaction | equation | compartment | EC | gene rule | PMID
34DHOXPEGOX: 3, 4-Dihydroxyphenylethyleneglycol:NAD+ Oxidoreductase | 3,4-Dihydroxymandelaldehyde + H+ + NADH <-> 3,4-Dihydroxyphenylethyleneglycol + NAD+ | cytosol | 1.1.1.1 | HMPREF9615_RS07050 or HMPREF9615_RS10015 or HMPREF9615_RS02935 or WP_002515577.1 or HMPREF9615_RS04555 or WP_002529727.1 | -
HHDDI: 2-hydroxyhepta-2,4-diene-1,7-dioate isomerase | 2-Hydroxyhepta-2-4-dienedioate <-> 2-Oxohept-3-ene-1,7-dioate | cytosol | 4.1.1.68 | WP_002516499.1 | -
L_AROND: Arogenate dehydrogenase (NAD+) | L-Arogenate + NAD+ <-> CO2 + NADH + L-tyrosine | cytosol | 1.3.1.43 | 765117.3.1642_22.peg | -
L_ARONR: Arogenate dehydrogenase (NADP+) | L-Arogenate + NADP+ <-> CO2 + NADPH + L-tyrosine | cytosol | 1.3.1.78 | HMPREF9615_RS03585 | -
TYRTA: Tyrosine Transaminase | 2-Oxoglutarate + L-tyrosine <-> 3-(4-hydroxyphenyl)pyruvate + L-glutamate | cytosol | 2.6.1.1, 2.6.1.5, 2.6.1.57, 2.6.1.9 | 765117.3.1699_20.peg or 765117.3.1991_21.peg or 765117.3.1992_21.peg or 765117.3.892_17.peg | -
34HPPORdc: 4-Hydroxyphenylpyruvate:oxygen oxidoreductase (decarboxylating) | 2 3-(4-hydroxyphenyl)pyruvate + O2 -> 2 4-hydroxyphenylacetate + 2 CO2 | cytosol | - | WP_002516994.1 | -
MPTI: 3-Maleylpyruvate cis-trans-isomerase | Maleylpyruvate <-> 3-Fumarylpyruvate | cytosol | - | WP_002524421.1 | -
PPND2: PrephenateNADP+ oxidoreductase(decarboxylating) | NADP+ + Prephenate -> 3-(4-hydroxyphenyl)pyruvate + CO2 + NADPH | cytosol | 1.3.1.13 | WP_073842136.1 | -
PTPT: ATP:[protein]-L-tyrosine O-phosphotransferase (receptor-type) | ATP + H+ + Protein tyrosine <-> Protein Tyrosine Phosphate + ADP | cytosol | - | WP_002515083.1 or WP_002515030.1 | -
RE2124C: Catechol O-Methyltransferase | S-Adenosyl-L-methionine + Tyramine -> N-methyltyraminium + S-Adenosyl-L-homocysteine + H+ | cytosol | 2.1.1.6 | HMPREF9615_RS05095 | -